Taurine and hypotaurine metabolism in Pseudomonas aeruginosa
Subsystem of Pseudomonas_aeruginosa_BLD18_SEED_model (liaochen1988/Source_code_for_Pseudomonas_Metabolomics_Paper), a genome-scale metabolic model of Pseudomonas aeruginosa. It holds 5 reactions and 7 genes.
The model file names no subsystems; reactions are grouped by the subsystem or pathway that their identifiers have in BiGG, VMH, KEGG or MetaCyc, so a group may be only a fragment of its pathway.

1. ATP:acetate phosphotransferase, EC 2.7.2.1, 2.7.2.15
   ATP + Acetate <-> ADP + Acetylphosphate  (cytosol_0)
   Genes: fig|287.6643.peg.4944 or fig|287.6643.peg.2368

2. acetyl CoA phosphate acetyltransferase, EC 2.3.1.8
   Phosphate + Acetyl-CoA <-> CoA + Acetylphosphate  (cytosol_0)
   Genes: fig|287.6643.peg.4945

3. acetyl phosphate sulfite S acetyltransferase acyl phosphate hydrolysing 2 oxoethyl forming, EC 2.3.3.15
   Phosphate + Sulfoacetaldehyde <-> Sulfite + Acetylphosphate  (cytosol_0)
   Genes: fig|287.6643.peg.4985

4. L-arginine:taurine amidinotransferase, EC 2.1.4.1
   L-Arginine + Taurine <-> Ornithine + Taurocyamine  (cytosol_0)
   Genes: fig|287.6643.peg.2506

5. Taurine, 2-oxoglutarate:O2 oxidoreductase (sulfite-forming), EC 1.14.11.17
   O2 + 2-Oxoglutarate + Taurine -> CO2 + Succinate + Sulfite + Aminoacetaldehyde  (cytosol_0)
   Genes: fig|287.6643.peg.3245 or fig|287.6643.peg.1114